# Nitrogen cycle - Pseudoxanthomonas koreensis
KEGG pathway pkq01310
Organism: Pseudoxanthomonas koreensis (Prokaryotes > Bacteria > other Gammaproteobacteria > Pseudoxanthomonas)
Projected from a reference pathway through KEGG orthologs, so not all of it need apply to this organism.
Only part of this genome's gene assignments is listed here.
Class: Pathway map

Reactions:
Nitrite => Nitric oxide. Nitric oxide + H2O + Ferricytochrome c <=> Nitrite + Ferrocytochrome c + H+ (R00783, EC 1.7.2.1). Catalysed by nitrite reductase (NO-forming): nirK (ACEJ41_00920); nitrite reductase (NO-forming) / hydroxylamine reductase: ACEJ41_06435.
Nitrite => Nitric oxide. Nitric oxide + H2O + Oxidized azurin <=> Nitrite + Reduced azurin + H+ (R00785, EC 1.7.2.1). Catalysed by nitrite reductase (NO-forming): nirK; nitrite reductase (NO-forming) / hydroxylamine reductase: ACEJ41_06435.
Nitric oxide => Nitrous oxide. 2 Nitric oxide + 2 Ferrocytochrome c + 2 H+ <=> Nitrous oxide + 2 Ferricytochrome c + H2O (R00294, EC 1.7.2.5). Catalysed by nitric oxide reductase subunit C: ACEJ41_09625.
Nitrite => Ammonia. Ammonia + 3 NAD+ + 2 H2O <=> Nitrite + 3 NADH + 3 H+ (R00787, EC 1.7.1.4). Catalysed by nitrite reductase [NAD(P)H] small subunit: nirD (ACEJ41_11455); nitrite reductase [NAD(P)H] large subunit: nirB (ACEJ41_11460).

Modules complete in this genome:
Assimilatory nitrate reduction, nitrate => ammonia (M00531)
